Galactose metabolism in Rhodopirellula baltica (strain SH1)
Subsystem of Path2Models BMID000000141800, a genome-scale metabolic model of Rhodopirellula baltica (strain SH1). It holds 13 reactions and 14 genes.
The model assigns no subsystems; reactions are grouped by the KEGG pathway of their KEGG reaction, so a group may be only a fragment of its pathway. Arrows are two-way because the pipeline did not curate directions.

1. ATP:alpha-D-glucose 6-phosphotransferase, EC 2.7.1.1, 2.7.1.2
   H(+) + alpha-D-glucose 6-phosphate(2-) + ADP <-> ATP + alpha-D-glucose  (intracellular)
   Genes: RB1321 or RB1629 or RB3555

2. Lactose galactohydrolase, EC 3.2.1.108, 3.2.1.23
   H2O + lactose <-> D-galactopyranose + alpha-D-glucose  (intracellular)
   Genes: RB3405

3. alpha-D-Glucose 6-phosphate phosphohydrolase, EC 3.1.3.9
   H2O + alpha-D-glucose 6-phosphate(2-) <-> phosphate + alpha-D-glucose  (intracellular)
   Genes: RB1321 or RB1629 or RB3555

4. Galactan galactohydrolase, EC 3.2.1.23
   H2O + galactan <-> galactan + D-galactopyranose  (intracellular)
   Genes: RB3405

5. UTP:alpha-D-glucose-1-phosphate uridylyltransferase, EC 2.7.7.9
   H(+) + diphosphate(3-) + UDP-D-glucose(2-) <-> H(+) + UTP (3-) + alpha-D-glucose 1-phosphate(2-)  (intracellular)
   Genes: RB9094

6. UDP-glucose:alpha-D-galactose-1-phosphate uridylyltransferase, EC 2.7.7.12
   alpha-D-galactose 1-phosphate(2-) + UDP-D-glucose(2-) <-> alpha-D-glucose 1-phosphate(2-) + UDP-alpha-D-galactose  (intracellular)
   Genes: RB6656

7. UDP-glucose 4-epimerase, EC 5.1.3.2
   UDP-D-glucose(2-) <-> UDP-alpha-D-galactose  (intracellular)
   Genes: RB1819 or RB2500 or RB2884 or RB3751 or RB6269

8. UTP:alpha-D-galactose-1-phosphate uridylyltransferase, EC 2.7.7.10
   H(+) + diphosphate(3-) + UDP-alpha-D-galactose <-> H(+) + UTP (3-) + alpha-D-galactose 1-phosphate(2-)  (intracellular)
   Genes: RB6656

9. UTP:D-Tagatose 6-phosphate 1-phosphotransferase, EC 2.7.1.11
   2 H(+) + D-tagatose 1,6-bisphosphate + UDP <-> UTP (3-) + D-tagatofuranose 6-phosphate(2-)  (intracellular)
   Genes: RB7572

10. ATP:D-tagatose-6-phosphate 1-phosphotransferase, EC 2.7.1.11, 2.7.1.144, 2.7.1.145, 2.7.1.56
   H(+) + D-tagatose 1,6-bisphosphate + ADP <-> ATP + D-tagatofuranose 6-phosphate(2-)  (intracellular)
   Genes: RB7572

11. CTP:D-Tagatose 6-phosphate 1-phosphotransferase, EC 2.7.1.11
   2 H(+) + D-tagatose 1,6-bisphosphate + CDP <-> CTP(3-) + D-tagatofuranose 6-phosphate(2-)  (intracellular)
   Genes: RB7572

12. ITP:D-Tagatose 6-phosphate 1-phosphotransferase, EC 2.7.1.11
   2 H(+) + D-tagatose 1,6-bisphosphate + IDP <-> ITP(3-) + D-tagatofuranose 6-phosphate(2-)  (intracellular)
   Genes: RB7572

13. sucrose glucohydrolase, EC 3.2.1.10, 3.2.1.20, 3.2.1.26, 3.2.1.48
   sucrose + H2O <-> beta-D-fructofuranose + D-glucopyranose  (intracellular)
   Genes: RB10507 or RB2986